Metabolic pathways - Gasterosteus aculeatus (three-spined stickleback) (part 9 of 14)
KEGG pathway gat01100
Organism: Gasterosteus aculeatus (three-spined stickleback) (Eukaryotes > Animals > Fishes > other Teleostei)
Projected from a reference pathway through KEGG orthologs, so not all of it need apply to this organism.

## Further reactions
Deoxyguanosine <=> dGMP. ATP + Deoxyguanosine <=> ADP + dGMP (R01967, EC 2.7.1.113). Catalysed by deoxycitidine/deoxyadenosine/deoxyguanosine kinase: 120832171; deoxyguanosine kinase: dguok (120831219).
Deoxyguanosine <=> dGMP. dGMP + H2O <=> Deoxyguanosine + Orthophosphate (R01968, EC 3.1.3.5, 3.1.3.89). Catalysed by 5'-nucleotidase: 120807957, 120809249, 120819171, 120820486, nt5c2b, nt5c1aa, 120832250, 120832575, 120833177; 5'-deoxynucleotidase: hddc2 (120808186); 5'-nucleotidase: nt5e.
Deoxyguanosine <=> Guanine. Deoxyguanosine + Orthophosphate <=> Guanine + 2-Deoxy-D-ribose 1-phosphate (R01969, EC 2.4.2.1). Catalysed by purine-nucleoside phosphorylase: pnp6, pnp5b, pnp5a, pnp4a.
Dihydrofolate <=> Folate. Dihydrofolate + NAD+ <=> Folate + NADH + H+ (R02235, EC 1.5.1.3). Catalysed by dihydrofolate reductase: 120809365, 120812301, dhfr.
Folate <=> Tetrahydrofolate. Tetrahydrofolate + 2 NAD+ <=> Folate + 2 NADH + 2 H+ (R00937, EC 1.5.1.3). Catalysed by dihydrofolate reductase: 120809365, 120812301, dhfr.
Tetrahydrofolate <=> 10-Formyltetrahydrofolate. 10-Formyltetrahydrofolate + NADP+ + H2O <=> Tetrahydrofolate + CO2 + NADPH + H+ (R00941, EC 1.5.1.6). Catalysed by formyltetrahydrofolate dehydrogenase: aldh1l2 (120818154), aldh1l1 (120835586).
5,10-Methylenetetrahydrofolate <=> 5-Methyltetrahydrofolate. 5-Methyltetrahydrofolate + NADP+ <=> 5,10-Methylenetetrahydrofolate + NADPH + H+ (R01224, EC 1.5.1.53). Catalysed by methylenetetrahydrofolate reductase (NADPH): mthfr (120829205).
Tetrahydrofolate <=> Folinic acid. Folinic acid + L-Glutamate <=> Tetrahydrofolate + N-Formyl-L-glutamate (R03189, EC 2.1.2.5). Catalysed by glutamate formiminotransferase / formiminotetrahydrofolate cyclodeaminase: ftcd.
Folinic acid <=> 5,10-Methenyltetrahydrofolate. ATP + Folinic acid + H+ <=> ADP + Orthophosphate + 5,10-Methenyltetrahydrofolate (R02301, EC 6.3.3.2). Catalysed by 5-formyltetrahydrofolate cyclo-ligase: mthfs (120835888).
5,10-Methenyltetrahydrofolate <=> 5-Formiminotetrahydrofolate. 5-Formiminotetrahydrofolate + H+ <=> 5,10-Methenyltetrahydrofolate + Ammonia (R02302, EC 4.3.1.4). Catalysed by glutamate formiminotransferase / formiminotetrahydrofolate cyclodeaminase: ftcd.
Tetrahydrofolate <=> 10-Formyltetrahydrofolate. L-Methionyl-tRNA + 10-Formyltetrahydrofolate <=> Tetrahydrofolate + N-Formylmethionyl-tRNA (R03940, EC 2.1.2.9). Catalysed by methionyl-tRNA formyltransferase: mtfmt (120833626).
Tetrahydrofolate <=> 5,10-Methenyltetrahydrofolate. 5'-Phosphoribosylglycinamide + 5,10-Methenyltetrahydrofolate + H2O <=> 5'-Phosphoribosyl-N-formylglycinamide + Tetrahydrofolate (R04326, EC 2.1.2.2). Catalysed by phosphoribosylamine--glycine ligase / phosphoribosylglycinamide formyltransferase / phosphoribosylformylglycinamidine cyclo-ligase: 120816512, 120824714.
Folate <=> Tetrahydrofolate. Tetrahydrofolate + 2 NADP+ <=> Folate + 2 NADPH + 2 H+ (R00940, EC 1.5.1.3). Catalysed by dihydrofolate reductase: 120809365, 120812301, dhfr.
Dihydrofolate <=> Folate. Dihydrofolate + NADP+ <=> Folate + NADPH + H+ (R02236, EC 1.5.1.3). Catalysed by dihydrofolate reductase: 120809365, 120812301, dhfr.
L-Methionine <=> 4-Methylthio-2-oxobutanoic acid. L-Methionine + H2O + Oxygen <=> 4-Methylthio-2-oxobutanoic acid + Ammonia + Hydrogen peroxide (R00648, EC 1.4.3.2). Catalysed by L-amino-acid oxidase: il4i1, 120823029.
Methanethiol <=> Hydrogen sulfide. Methanethiol + Oxygen + H2O <=> Hydrogen sulfide + Formaldehyde + Hydrogen peroxide (R01851, EC 1.8.3.4). Catalysed by methanethiol oxidase: selenbp1 (120810128).
Thiosulfate <=> Sulfite. Thiosulfate + Cyanide ion <=> Sulfite + Thiocyanate (R01931, EC 2.8.1.1). Catalysed by thiosulfate/3-mercaptopyruvate sulfurtransferase: mpst.
ADP <=> AMP. ADP + H2O <=> AMP + Orthophosphate (R00122, EC 3.6.1.5). Catalysed by apyrase: entpd3, entpd1.
AMP <=> Adenosine. ATP + Adenosine <=> ADP + AMP (R00185, EC 2.7.1.20). Catalysed by adenosine kinase: 120818903, 120820631.
Adenosine <=> Adenine. Adenosine + Orthophosphate <=> Adenine + alpha-D-Ribose 1-phosphate (R01561, EC 2.4.2.1). Catalysed by purine-nucleoside phosphorylase: pnp6, pnp5b, pnp5a, pnp4a; purine-nucleoside/S-methyl-5'-thioadenosine phosphorylase / adenosine deaminase: lacc1.
AMP <=> Adenine. AMP + Diphosphate <=> Adenine + 5-Phospho-alpha-D-ribose 1-diphosphate (R00190, EC 2.4.2.7). Catalysed by adenine phosphoribosyltransferase: aprt (120820371).
P1,P4-Bis(5'-adenosyl)tetraphosphate <=> ATP. P1,P4-Bis(5'-adenosyl)tetraphosphate + H2O <=> ATP + AMP (R00184, EC 3.6.1.17). Catalysed by bis(5'-nucleosidyl)-tetraphosphatase: nudt2 (120834604).
ATP <=> AMP. ATP + H2O <=> AMP + Diphosphate (R00087, EC 3.6.1.9). Catalysed by ectonucleotide pyrophosphatase/phosphodiesterase family member 1/3: enpp1, 120826804.
ATP <=> 3',5'-Cyclic AMP. ATP <=> 3',5'-Cyclic AMP + Diphosphate (R00089, EC 4.6.1.1). Catalysed by adenylate cyclase 1: 120816002, 120824385; adenylate cyclase 2: adcy2a, 120826532; adenylate cyclase 3: 120807768, adcy3a; adenylate cyclase 5: adcy5; adenylate cyclase 6: 120829083, 120829551; adenylate cyclase 7: adcy7; adenylate cyclase 8: 120808486; adenylate cyclase 9: adcy9, 120827674.
3',5'-Cyclic AMP <=> AMP. 3',5'-Cyclic AMP + H2O <=> AMP (R00191, EC 3.1.4.17, 3.1.4.53). Catalysed by cAMP-specific phosphodiesterase 4: 120815869, pde4ca (120815959), 120823474, pde4ba (120823700), 120825420, pde4a (120828014), pde4d (120830342); cGMP-inhibited 3',5'-cyclic phosphodiesterase B: pde3b; dual 3',5'-cyclic-AMP and -GMP phosphodiesterase 11: pde11al, pde11a; calcium/calmodulin-dependent 3',5'-cyclic nucleotide phosphodiesterase: 120812001, 120812004, 120812008, 120813196, 120814248, 120814787, 120816009, pde1a, 120834807; cGMP-dependent 3',5'-cyclic phosphodiesterase: 120815725; high affinity cAMP-specific 3',5'-cyclic phosphodiesterase 7: 120808481, pde7a (120811318); high affinity cAMP-specific and IBMX-insensitive 3',5'-cyclic phosphodiesterase 8: pde8b (120831621), pde8a (120835302); cAMP and cAMP-inhibited cGMP 3',5'-cyclic phosphodiesterase 10: pde10a; cGMP-inhibited 3',5'-cyclic phosphodiesterase A: 120809396, 120821767.
dATP <=> dADP. dATP + Pyruvate <=> dADP + Phosphoenolpyruvate (R01138, EC 2.7.1.40). Catalysed by pyruvate kinase: pkmb, pklr, pkma.
dADP <=> dAMP. ATP + dAMP <=> ADP + dADP (R01547, EC 2.7.4.3). Catalysed by adenylate kinase: ak7a, ak5, ak4, ak2, ak1, ak7b; adenylate kinase: ak6; adenylate/nucleoside-diphosphate kinase: ak9.
dAMP <=> Deoxyadenosine. dAMP + H2O <=> Deoxyadenosine + Orthophosphate (R02088, EC 3.1.3.5, 3.1.3.89). Catalysed by 5'-nucleotidase: 120807957, 120809249, 120819171, 120820486, nt5c2b, nt5c1aa, 120832250, 120832575, 120833177; 5'-deoxynucleotidase: hddc2; 5'-nucleotidase: nt5e.
Deoxyadenosine <=> Deoxyinosine. Deoxyadenosine + H2O <=> Deoxyinosine + Ammonia (R02556, EC 3.5.4.4). Catalysed by adenosine deaminase: ada; adenosine deaminase CECR1: ada2a, ada2b.
Deoxyadenosine <=> Adenine. Deoxyadenosine + Orthophosphate <=> Adenine + 2-Deoxy-D-ribose 1-phosphate (R02557, EC 2.4.2.1). Catalysed by purine-nucleoside phosphorylase: pnp6, pnp5b, pnp5a, pnp4a.
dAMP <=> Deoxyadenosine. ATP + Deoxyadenosine <=> ADP + dAMP (R02089, EC 2.7.1.76). Catalysed by deoxycitidine/deoxyadenosine/deoxyguanosine kinase: 120832171.
Sulfite <=> Sulfate. Sulfite + Oxygen + H2O <=> Sulfate + Hydrogen peroxide (R00533, EC 1.8.3.1). Catalysed by sulfite oxidase: suox (120835311).
Hydrogen sulfide <=> S-Sulfanylglutathione. Hydrogen sulfide + Glutathione + Quinone <=> S-Sulfanylglutathione + Hydroquinone (R11929, EC 1.8.5.8). Catalysed by eukaryotic sulfide quinone oxidoreductase: sqor (120808894).
S-Sulfanylglutathione <=> Sulfite. S-Sulfanylglutathione + Oxygen + H2O <=> Glutathione + Sulfite (R08678, EC 1.13.11.18). Catalysed by sulfur dioxygenase: ethe1 (120810305).
Cob(I)yrinate a,c diamide <=> Adenosyl cobyrinate a,c diamide. Cob(I)yrinate a,c diamide + ATP <=> Adenosyl cobyrinate a,c diamide + Triphosphate (R05220, EC 2.5.1.17). Catalysed by cob(I)alamin adenosyltransferase: mmab.
1-(5'-Phosphoribosyl)-5-amino-4-imidazolecarboxamide <=> 5-Amino-4-imidazolecarboxyamide. 1-(5'-Phosphoribosyl)-5-amino-4-imidazolecarboxamide + Diphosphate <=> 5-Amino-4-imidazolecarboxyamide + 5-Phospho-alpha-D-ribose 1-diphosphate (R04378, EC 2.4.2.7). Catalysed by adenine phosphoribosyltransferase: aprt.
Hypoxanthine <=> Deoxyinosine. Deoxyinosine + Orthophosphate <=> Hypoxanthine + 2-Deoxy-D-ribose 1-phosphate (R02748, EC 2.4.2.1). Catalysed by purine-nucleoside phosphorylase: pnp6, pnp5b, pnp5a, pnp4a.
IMP <=> Hypoxanthine. IMP + Diphosphate <=> Hypoxanthine + 5-Phospho-alpha-D-ribose 1-diphosphate (R01132, EC 2.4.2.8). Catalysed by hypoxanthine phosphoribosyltransferase: hprt1l, hprt1.
IMP <=> GMP. IMP + Ammonia + NADP+ <=> GMP + NADPH + H+ (R01134, EC 1.7.1.7). Catalysed by GMP reductase: gmpr2 (120821988), gmpr (120825953).
Dimethylallyl diphosphate <=> tRNA containing 6-isopentenyladenosine. Dimethylallyl diphosphate + tRNA adenine <=> Diphosphate + tRNA containing 6-isopentenyladenosine (R01122, EC 2.5.1.75). Catalysed by tRNA dimethylallyltransferase: trit1 (120826598).
3-Methyl-2-oxobutanoic acid <=> [Dihydrolipoyllysine-residue (2-methylpropanoyl)transferase] S-(2-methylpropanoyl)dihydrolipoyllysine. 3-Methyl-2-oxobutanoic acid + Enzyme N6-(lipoyl)lysine <=> [Dihydrolipoyllysine-residue (2-methylpropanoyl)transferase] S-(2-methylpropanoyl)dihydrolipoyllysine + CO2 (R01701, EC 1.2.4.4). Catalysed by 2-oxoisovalerate dehydrogenase E1 component subunit alpha: bckdha; 2-oxoisovalerate dehydrogenase E1 component subunit beta: bckdhb.
2-Oxobutanoate <=> 2-(alpha-Hydroxypropyl)thiamine diphosphate. 2-Oxobutanoate + Thiamin diphosphate <=> 2-(alpha-Hydroxypropyl)thiamine diphosphate + CO2 (R10996, EC 1.2.4.4). Catalysed by 2-oxoisovalerate dehydrogenase E1 component subunit alpha: bckdha; 2-oxoisovalerate dehydrogenase E1 component subunit beta: bckdhb.
2-(alpha-Hydroxypropyl)thiamine diphosphate <=> Enzyme N6-(S-propyldihydrolipoyl)lysine. 2-(alpha-Hydroxypropyl)thiamine diphosphate + Enzyme N6-(lipoyl)lysine <=> Enzyme N6-(S-propyldihydrolipoyl)lysine + Thiamin diphosphate (R10997, EC 1.2.4.4). Catalysed by 2-oxoisovalerate dehydrogenase E1 component subunit alpha: bckdha; 2-oxoisovalerate dehydrogenase E1 component subunit beta: bckdhb.
(S)-3-Methyl-2-oxopentanoic acid <=> [Dihydrolipoyllysine-residue (2-methylpropanoyl)transferase] S-(2-methylbutanoyl)dihydrolipoyllysine. (S)-3-Methyl-2-oxopentanoic acid + Enzyme N6-(lipoyl)lysine <=> [Dihydrolipoyllysine-residue (2-methylpropanoyl)transferase] S-(2-methylbutanoyl)dihydrolipoyllysine + CO2 (R04225, EC 1.2.4.4). Catalysed by 2-oxoisovalerate dehydrogenase E1 component subunit alpha: bckdha; 2-oxoisovalerate dehydrogenase E1 component subunit beta: bckdhb.
(S)-2-Methylbutanoyl-CoA <=> [Dihydrolipoyllysine-residue (2-methylpropanoyl)transferase] S-(2-methylbutanoyl)dihydrolipoyllysine. (S)-2-Methylbutanoyl-CoA + Enzyme N6-(dihydrolipoyl)lysine <=> CoA + [Dihydrolipoyllysine-residue (2-methylpropanoyl)transferase] S-(2-methylbutanoyl)dihydrolipoyllysine (R03174, EC 2.3.1.168). Catalysed by 2-oxoisovalerate dehydrogenase E2 component (dihydrolipoyl transacylase): dbt.
alpha-D-Glucose <=> D-Fructose (R00878, EC 5.3.1.5). Catalysed by xylose isomerase: 120809949.
D-Fructose <=> D-Fructose 6-phosphate. ATP + D-Fructose <=> ADP + D-Fructose 6-phosphate (R00760, EC 2.7.1.1). Catalysed by hexokinase: 120821855, 120824663, hk2, 120834924, 120834929.
D-Fructose <=> D-Fructose 1-phosphate. ATP + D-Fructose <=> ADP + D-Fructose 1-phosphate (R00866, EC 2.7.1.3). Catalysed by ketohexokinase: khk (120834570).
D-Fructose 1-phosphate <=> Glycerone phosphate. D-Fructose 1-phosphate <=> Glycerone phosphate + D-Glyceraldehyde (R02568, EC 4.1.2.13). Catalysed by fructose-bisphosphate aldolase, class I: aldob, aldoab, aldocb, aldoca, 120828253.
alpha-D-Glucose <=> beta-D-Glucose (R01602, EC 5.1.3.3). Catalysed by aldose 1-epimerase: galm.
beta-D-Glucose <=> beta-D-Glucose 6-phosphate. ATP + beta-D-Glucose <=> ADP + beta-D-Glucose 6-phosphate (R01600, EC 2.7.1.1, 2.7.1.2). Catalysed by hexokinase: 120821855, 120824663, hk2, 120834924, 120834929; glucokinase: gck.
beta-D-Glucose <=> beta-D-Glucose 6-phosphate. beta-D-Glucose + ADP <=> beta-D-Glucose 6-phosphate + AMP (R09086, EC 2.7.1.147). Catalysed by ADP-dependent glucokinase: adpgk, adpgk2.
alpha-D-Glucose <=> Dextrin. Dextrin + H2O <=> D-Glucose + Dextrin (R01791, EC 3.2.1.3). Catalysed by maltase-glucoamylase: si (120825523).
alpha-D-Glucose 6-phosphate <=> alpha-D-Glucose. alpha-D-Glucose 6-phosphate + H2O <=> alpha-D-Glucose + Orthophosphate (R01788, EC 3.1.3.9). Catalysed by glucose-6-phosphatase: g6pc1a.1 (120819243), g6pc1a.2 (120819244), g6pc3 (120819708).
(Man)1 (Ser/Thr)1 <=> (GlcNAc)1 (Man)1 (Ser/Thr)1. UDP-N-acetyl-D-glucosamine + G13027 <=> UDP + G13026 (R07619, EC 2.4.1.-). Catalysed by beta-1,2-N-acetylglucosaminyltransferase: pomgnt1 (120824067).
(GlcNAc)1 (Man)1 (Ser/Thr)1 <=> (GlcNAc)2 (Man)1 (Ser/Thr)1. UDP-N-acetyl-D-glucosamine + G13026 <=> UDP + G13028 (R07621, EC 2.4.1.-). Catalysed by mannosyl alpha-1,6-glycoprotein beta-1,6-N-acetyl-glucosaminyltransferase, isozyme B: 120825384, 120827904.
CTP <=> CMP. CTP + H2O <=> CMP + Diphosphate (R00515, EC 3.6.1.9, 3.6.1.-). Catalysed by ectonucleotide pyrophosphatase/phosphodiesterase family member 1/3: enpp1, 120826804; putative bifunctional nucleoside triphosphate pyrophosphatase / methyltransferase: asmtl (120833730).
CMP <=> Cytidine. CMP + H2O <=> Cytidine + Orthophosphate (R00511, EC 3.1.3.5, 3.1.3.91). Catalysed by 5'-nucleotidase: 120807957, 120809249, 120819171, 120820486, nt5c2b, nt5c1aa, 120832250, 120832575, 120833177; 5'-nucleotidase: nt5e; 7-methylguanosine nucleotidase: nt5c3a (120810240), 120819481, 120828453.
Cytidine <=> Uridine. Cytidine + H2O <=> Uridine + Ammonia (R01878, EC 3.5.4.5). Catalysed by cytidine deaminase: 120822540, 120835280.
Malonate <=> Malonyl-CoA. ATP + Malonate + CoA <=> AMP + Diphosphate + Malonyl-CoA (R12300, EC 6.2.1.76, 6.2.1.-). Catalysed by malonyl-CoA/methylmalonyl-CoA synthetase: acsf3.
Uracil <=> Pseudouridine 5'-phosphate. Uracil + D-Ribose 5-phosphate <=> Pseudouridine 5'-phosphate + H2O (R01055, EC 4.2.1.70). Catalysed by pseudouridylate synthase / pseudouridine kinase: zgc:136858 (120809115).
CMP <=> Cytidine. ATP + Cytidine <=> ADP + CMP (R00513, EC 2.7.1.48). Catalysed by uridine kinase: si:ch211-243j20.2 (120808060), 120815099, 120815100, uck2b (120815652), uck2a (120823523), uckl1a (120828769), uck1 (120831511).
CMP <=> Cytidine. UTP + Cytidine <=> UDP + CMP (R00516). Catalysed by uridine kinase: si:ch211-243j20.2, 120815099, 120815100, uck2b, uck2a, uckl1a, uck1.
CMP <=> Cytidine. GTP + Cytidine <=> GDP + CMP (R00517, EC 2.7.1.48). Catalysed by uridine kinase: si:ch211-243j20.2, 120815099, 120815100, uck2b, uck2a, uckl1a, uck1.
CMP <=> Cytidine. dATP + Cytidine <=> dADP + CMP (R01548). Catalysed by uridine kinase: si:ch211-243j20.2, 120815099, 120815100, uck2b, uck2a, uckl1a, uck1.
CMP <=> Cytidine. dGTP + Cytidine <=> dGDP + CMP (R02091). Catalysed by uridine kinase: si:ch211-243j20.2, 120815099, 120815100, uck2b, uck2a, uckl1a, uck1.
CMP <=> Cytidine. dCTP + Cytidine <=> dCDP + CMP (R02371). Catalysed by uridine kinase: si:ch211-243j20.2, 120815099, 120815100, uck2b, uck2a, uckl1a, uck1.
CMP <=> Cytidine. dUTP + Cytidine <=> dUDP + CMP (R02372). Catalysed by uridine kinase: si:ch211-243j20.2, 120815099, 120815100, uck2b, uck2a, uckl1a, uck1.
CTP <=> CDP. CTP + H2O <=> CDP + Orthophosphate (R00569, EC 3.6.1.5). Catalysed by apyrase: entpd3, entpd1.
CDP <=> CMP. ATP + CMP <=> ADP + CDP (R00512, EC 2.7.4.14). Catalysed by UMP-CMP kinase: cmpk; UMP-CMP kinase 2, mitochondrial: cmpk2.
CDP <=> CMP. CDP + H2O <=> CMP + Orthophosphate (R00514, EC 3.6.1.5). Catalysed by apyrase: entpd3, entpd1.
dCTP <=> dCMP. dCTP + H2O <=> dCMP + Diphosphate (R01668, EC 3.6.1.12). Catalysed by dCTP diphosphatase: dctpp1 (120825120).
UTP <=> UDP. UTP + H2O <=> UDP + Orthophosphate (R00159, EC 3.6.1.5). Catalysed by apyrase: entpd3, entpd1.
dUDP <=> dUMP. ATP + dUMP <=> ADP + dUDP (R02098, EC 2.7.4.9). Catalysed by dTMP kinase: dtymk.
dUMP <=> dCMP. dCMP + H2O <=> dUMP + Ammonia (R01663, EC 3.5.4.12). Catalysed by dCMP deaminase: dctd (120825785).
L-Lysine + Biotin <=> Biocytin. Biocytin + H2O <=> Biotin + L-Lysine (R01077, EC 3.5.1.12). Catalysed by biotinidase: btd (120826662).
D-Proline <=> 1-Pyrroline-2-carboxylate. D-Proline + Oxygen <=> 1-Pyrroline-2-carboxylate + Hydrogen peroxide (R02894, EC 1.4.3.3). Catalysed by D-amino-acid oxidase: 120831316.
Cadaverine <=> 5-Aminopentanal. Cadaverine + H2O + Oxygen <=> 5-Aminopentanal + Ammonia + Hydrogen peroxide (R06740, EC 1.4.3.21). Catalysed by primary-amine oxidase: aoc2 (120827137).
(S)-2,3,4,5-Tetrahydropyridine-2-carboxylate <=> L-Pipecolate. L-Pipecolate + Oxygen <=> (S)-2,3,4,5-Tetrahydropyridine-2-carboxylate + Hydrogen peroxide (R02204, EC 1.5.3.7). Catalysed by sarcosine oxidase / L-pipecolate oxidase: pipox.
D-Serine <=> Pyruvate. D-Serine <=> Pyruvate + Ammonia (R00221, EC 4.3.1.18). Catalysed by D-serine ammonia-lyase: zgc:162816 (120816031).
L-Serine <=> Dehydroalanine. L-Serine <=> Dehydroalanine + H2O (R00590, EC 4.3.1.17). Catalysed by L-serine/L-threonine ammonia-lyase: 120830334, sdsl.
L-Serine <=> L-Cysteine. L-Serine + Hydrogen sulfide <=> L-Cysteine + H2O (R00891, EC 4.2.1.22). Catalysed by cystathionine beta-synthase: 120824289.
L-Serine <=> 5,10-Methylenetetrahydromethanopterin. L-Serine + 5,6,7,8-Tetrahydromethanopterin <=> 5,10-Methylenetetrahydromethanopterin + Glycine + H2O (R09099, EC 2.1.2.1). Catalysed by glycine hydroxymethyltransferase: shmt1, shmt2.
UDP-N-acetyl-alpha-D-glucosamine <=> Chitin. UDP-N-acetyl-alpha-D-glucosamine + Chitin <=> UDP + Chitin (R02335, EC 2.4.1.16). Catalysed by chitin synthase: 120815103, 120826797, 120826982, chs1 (120833414).
Chitin <=> N-Acetyl-D-glucosamine. Chitin + H2O <=> N-Acetyl-D-glucosamine + Chitin (R01206, EC 3.2.1.14). Catalysed by chitinase: 120828841, 120828843, 120828944, 120829883, chia.1 (120835228), 120835533, 120835833.
N-Acetyl-D-glucosamine <=> N-Acetyl-D-mannosamine (R01207, EC 5.1.3.8). Catalysed by N-acylglucosamine 2-epimerase: 120829389.
Chitin <=> Chitobiose. Chitin + H2O <=> Chitobiose + Chitin (R02334, EC 3.2.1.14). Catalysed by chitinase: 120828841, 120828843, 120828944, 120829883, chia.1, 120835533, 120835833.
Chitobiose <=> N-Acetyl-D-glucosamine. Chitobiose + H2O <=> 2 N-Acetyl-D-glucosamine (R00022, EC 3.2.1.52). Catalysed by hexosaminidase: hexa, hexb.
Uroporphyrinogen I <=> Coproporphyrinogen I. Uroporphyrinogen I <=> Coproporphyrinogen I + 4 CO2 (R04972, EC 4.1.1.37). Catalysed by uroporphyrinogen decarboxylase: urod.
Heme <=> Biliverdin. Heme + 3 [Reduced NADPH---hemoprotein reductase] + 3 Oxygen <=> Biliverdin + CO + Fe2+ + 3 [Oxidized NADPH---hemoprotein reductase] + 3 H2O (R00311, EC 1.14.14.18). Catalysed by heme oxygenase 1: 120825069, hmox1a (120828368); heme oxygenase 2: hmox2b (120827581).
Heme <=> Cytochrome c. Cytochrome c <=> Apocytochrome c + Heme (R02480, EC 4.4.1.17). Catalysed by cytochrome c heme-lyase: 120811810.
Heme <=> Heme O. Heme + H2O + trans,trans-Farnesyl diphosphate <=> Heme O + Diphosphate (R07411, EC 2.5.1.141). Catalysed by heme o synthase: 120819549.
Heme O <=> Heme A. Heme O + H2O + 2 Acceptor <=> Heme A + 2 Reduced acceptor (R07412, EC 1.17.99.9). Catalysed by heme a synthase: 120820193.
L-Proline <=> Hydroxyproline. L-Proline + 2-Oxoglutarate + Oxygen <=> Hydroxyproline + Succinate + CO2 (R01252, EC 1.14.11.2). Catalysed by prolyl 4-hydroxylase: p4ha1b (120820739), p4ha2 (120822595), p4ha3 (120827964).
Hydroxyproline <=> L-1-Pyrroline-3-hydroxy-5-carboxylate. Hydroxyproline + NAD+ <=> L-1-Pyrroline-3-hydroxy-5-carboxylate + NADH + H+ (R03291, EC 1.5.1.2). Catalysed by pyrroline-5-carboxylate reductase: pycr3, pycr1b, pycr1a.
Hydroxyproline <=> L-1-Pyrroline-3-hydroxy-5-carboxylate. Hydroxyproline + NADP+ <=> L-1-Pyrroline-3-hydroxy-5-carboxylate + NADPH + H+ (R03293, EC 1.5.1.2). Catalysed by pyrroline-5-carboxylate reductase: pycr3, pycr1b, pycr1a.
Hydroxyproline <=> L-1-Pyrroline-3-hydroxy-5-carboxylate. Hydroxyproline + Quinone <=> L-1-Pyrroline-3-hydroxy-5-carboxylate + Hydroquinone (R03295, EC 1.5.5.3). Catalysed by hydroxyproline dehydrogenase: prodh2 (120819101).
alpha-D-Ribose 1-phosphate <=> D-Ribose 5-phosphate (R01057, EC 5.4.2.2, 5.4.2.7). Catalysed by phosphoglucomutase: 120815966, pgm1; phosphoglucomutase / phosphopentomutase: pgm2.
UMP <=> UTP. UTP + H2O <=> UMP + Diphosphate (R00662, EC 3.6.1.9, 3.6.1.-). Catalysed by ectonucleotide pyrophosphatase/phosphodiesterase family member 1/3: enpp1, 120826804; putative bifunctional nucleoside triphosphate pyrophosphatase / methyltransferase: asmtl.
UMP <=> Uridine. UMP + H2O <=> Uridine + Orthophosphate (R00963, EC 3.1.3.5). Catalysed by 5'-nucleotidase: 120807957, 120809249, 120819171, 120820486, nt5c2b, nt5c1aa, 120832250, 120832575, 120833177; 5'-nucleotidase: nt5e.
UMP <=> Uridine. UTP + Uridine <=> UDP + UMP (R00967). Catalysed by uridine kinase: si:ch211-243j20.2, 120815099, 120815100, uck2b, uck2a, uckl1a, uck1.
UMP <=> Uridine. GTP + Uridine <=> GDP + UMP (R00968, EC 2.7.1.48). Catalysed by uridine kinase: si:ch211-243j20.2, 120815099, 120815100, uck2b, uck2a, uckl1a, uck1.
UMP <=> Uridine. ITP + Uridine <=> IDP + UMP (R00970). Catalysed by uridine kinase: si:ch211-243j20.2, 120815099, 120815100, uck2b, uck2a, uckl1a, uck1.
UMP <=> Uridine. dGTP + Uridine <=> dGDP + UMP (R01880). Catalysed by uridine kinase: si:ch211-243j20.2, 120815099, 120815100, uck2b, uck2a, uckl1a, uck1.
UMP <=> Uridine. dTTP + Uridine <=> dTDP + UMP (R02097). Catalysed by uridine kinase: si:ch211-243j20.2, 120815099, 120815100, uck2b, uck2a, uckl1a, uck1.
UMP <=> Uridine. dCTP + Uridine <=> dCDP + UMP (R02327). Catalysed by uridine kinase: si:ch211-243j20.2, 120815099, 120815100, uck2b, uck2a, uckl1a, uck1.
UMP <=> Uridine. dUTP + Uridine <=> dUDP + UMP (R02332). Catalysed by uridine kinase: si:ch211-243j20.2, 120815099, 120815100, uck2b, uck2a, uckl1a, uck1.
Riboflavin <=> FMN. FMN + H2O <=> Riboflavin + Orthophosphate (R00548, EC 3.1.3.2). Catalysed by tartrate-resistant acid phosphatase type 5: acp5a (120824810); low molecular weight phosphotyrosine protein phosphatase: acp1; lysosomal acid phosphatase: acp2 (120825691).
FAD <=> FMN. FAD + H2O <=> AMP + FMN (R00160, EC 3.6.1.9). Catalysed by ectonucleotide pyrophosphatase/phosphodiesterase family member 1/3: enpp1, 120826804.
Thiamin diphosphate <=> Thiamin monophosphate. Thiamin diphosphate + H2O <=> Thiamin monophosphate + Orthophosphate (R00615, EC 3.6.1.15). Catalysed by nucleoside-triphosphatase: ntpcr.
Thiamin diphosphate <=> Thiamin triphosphate. Thiamin triphosphate + H2O <=> Thiamin diphosphate + Orthophosphate (R00618, EC 3.6.1.28). Catalysed by thiamine-triphosphatase: thtpa (120811686).
Thiamin diphosphate <=> Thiamin triphosphate. Thiamin diphosphate + ADP <=> Thiamin triphosphate + AMP (R11319, EC 2.7.4.3). Catalysed by adenylate kinase: ak7a, ak5, ak4, ak2, ak1, ak7b.
1-Phosphatidyl-D-myo-inositol <=> Inositol 1-phosphate. 1-Phosphatidyl-D-myo-inositol + H2O <=> Inositol 1-phosphate + 1,2-Diacyl-sn-glycerol (R03332, EC 3.1.4.11, 4.6.1.13). Catalysed by phosphatidylinositol phospholipase C, gamma-1: plcg1; 1-phosphatidylinositol phosphodiesterase: 120810372, 120810373, si:dkey-266f7.9 (120825948); phosphatidylinositol phospholipase C, delta: plcd1a, 120815618, 120819770, 120822907, plcd3a, plcd4b; phosphatidylinositol phospholipase C, beta: 120808412, 120808518, 120820843, plcb3, plcb2; phosphatidylinositol phospholipase C, gamma-2: plcg2; phosphatidylinositol phospholipase C, epsilon: plce1; phosphatidylinositol phospholipase C, zeta: 120809647; phosphatidylinositol phospholipase C, eta: plch1, plch2a, plch2b.
Inositol 1-phosphate <=> myo-Inositol. Inositol 1-phosphate + H2O <=> myo-Inositol + Orthophosphate (R01185, EC 3.1.3.25). Catalysed by myo-inositol-1(or 4)-monophosphatase: 120811806, 120811808, impa1.
myo-Inositol + CDP-diacylglycerol <=> 1-Phosphatidyl-D-myo-inositol. CDP-diacylglycerol + myo-Inositol <=> CMP + 1-Phosphatidyl-D-myo-inositol (R01802, EC 2.7.8.11). Catalysed by CDP-diacylglycerol--inositol 3-phosphatidyltransferase: cdipt (120827912).
1-Phosphatidyl-D-myo-inositol <=> 1-Phosphatidyl-1D-myo-inositol 3-phosphate. ATP + 1-Phosphatidyl-D-myo-inositol <=> ADP + 1-Phosphatidyl-1D-myo-inositol 3-phosphate (R03362, EC 2.7.1.137, 2.7.1.154). Catalysed by phosphatidylinositol 3-kinase: pik3c3 (120822141); phosphatidylinositol-4-phosphate 3-kinase: pik3c2a (120809527), pik3c2g (120809646), pik3c2b (120834874).
1-Phosphatidyl-D-myo-inositol <=> 1-Phosphatidyl-1D-myo-inositol 3-phosphate. 1-Phosphatidyl-1D-myo-inositol 3-phosphate + H2O <=> 1-Phosphatidyl-D-myo-inositol + Orthophosphate (R03363, EC 3.1.3.64, 3.1.3.67). Catalysed by myotubularin: mtm1 (120823031); phosphatidylinositol-3,4,5-trisphosphate 3-phosphatase and dual-specificity protein phosphatase PTEN: ptenb (120819653), 120820607.
1-Phosphatidyl-D-myo-inositol <=> 1-Phosphatidyl-1D-myo-inositol 4-phosphate. 1-Phosphatidyl-1D-myo-inositol 4-phosphate + H2O <=> 1-Phosphatidyl-D-myo-inositol + Orthophosphate (R11680, EC 3.1.3.-). Catalysed by phosphatidylinositol 4-phosphatase: 120810060, sacm1la (120826441); phosphatidylinositol 4-phosphatase: inpp5f (120820231).
1-Phosphatidyl-1D-myo-inositol 4-phosphate <=> 1-Phosphatidyl-D-myo-inositol 4,5-bisphosphate. 1-Phosphatidyl-D-myo-inositol 4,5-bisphosphate + H2O <=> 1-Phosphatidyl-1D-myo-inositol 4-phosphate + Orthophosphate (R04404, EC 3.1.3.36). Catalysed by inositol polyphosphate 5-phosphatase INPP5B/F: inpp5b (120810213), ocrl (120817350); inositol polyphosphate 5-phosphatase INPP5E: inpp5e (120830825); synaptojanin: synj1 (120822897).
1-Phosphatidyl-1D-myo-inositol 4-phosphate <=> 1-Phosphatidyl-1D-myo-inositol 3,4-bisphosphate. ATP + 1-Phosphatidyl-1D-myo-inositol 4-phosphate <=> ADP + 1-Phosphatidyl-1D-myo-inositol 3,4-bisphosphate (R05795, EC 2.7.1.154). Catalysed by phosphatidylinositol-4-phosphate 3-kinase: pik3c2a, pik3c2g, pik3c2b.
1-Phosphatidyl-1D-myo-inositol 3,4-bisphosphate <=> 1-Phosphatidyl-1D-myo-inositol 3-phosphate. 1-Phosphatidyl-1D-myo-inositol 3,4-bisphosphate + H2O <=> 1-Phosphatidyl-1D-myo-inositol 3-phosphate + Orthophosphate (R07299, EC 3.1.3.66). Catalysed by inositol polyphosphate-4-phosphatase: 120817098, inpp4b, inpp4aa.
(GlcN)1 (Ino(acyl)-P)1 (Man)4 (EtN)1 (P)1 <=> (GlcN)1 (Ino(acyl)-P)1 (Man)4 (EtN)2 (P)2. Phosphatidylethanolamine + G00140 <=> 1,2-Diacyl-sn-glycerol + G00141 (R05923, EC 2.7.-.-). Catalysed by GPI ethanolamine phosphate transferase 2/3 subunit F: pigf; GPI ethanolamine phosphate transferase 3 subunit O: pigo.
(GlcN)1 (Ino(acyl)-P)1 (Man)4 (EtN)2 (P)2 <=> (GlcN)1 (Ino(acyl)-P)1 (Man)4 (EtN)3 (P)3. Phosphatidylethanolamine + G00141 <=> 1,2-Diacyl-sn-glycerol + G00151 (R05924, EC 2.7.-.-). Catalysed by GPI ethanolamine phosphate transferase 2/3 subunit F: pigf; ethanolamine phosphate transferase 2 subunit G: pigg.
Menaquinone <=> Menaquinol. Menaquinone + H+ + NADH <=> Menaquinol + NAD+ (R02964, EC 1.6.5.2). Catalysed by NAD(P)H dehydrogenase (quinone): nqo1 (120808689), 120833492, 120833493, 120833496, 120833512, 120834432, 120834434, 120834435, 120834436, 120834537.
2-Polyprenyl-6-methoxyphenol <=> 2-Polyprenyl-6-methoxy-1,4-benzoquinone. 2-Polyprenyl-6-methoxyphenol + Oxygen <=> 2-Polyprenyl-6-methoxy-1,4-benzoquinone + H2O (R08773, EC 1.14.13.-). Catalysed by 4-hydroxy-3-polyprenylbenzoate 5-hydroxylase / 2-methoxy-6-polyprenylphenol 4-hydroxylase: coq6.
